Model Exported from COBRA Toolbox (emilpaulitz/PCM): glycerophospholipid metabolism
Organism: an organism or community that the file does not name
4 reactions.

1. phospholipase D, EC 3.1.4.4
   H2O, water [cytosol] + [GP0101] PC(16:0/18:2(9Z,12Z)) [outerChloroplastEnvelopeMembrane] + 0.447825 prot_standard [chloroplast] -> H+, proton [cytosol] + Choline [cytosol] + [GP1001] PA(16:0/18:2(9Z,12Z)), eukaryotic [outerChloroplastEnvelopeMembrane]
   KEGG R01310; MetaNetX MNXR192015

2. phospholipase D, EC 3.1.4.4
   H2O, water [cytosol] + [GP0101] PC(18:2(9Z,12Z)/18:2(9Z,12Z)) [outerChloroplastEnvelopeMembrane] + 0.447825 prot_standard [chloroplast] -> H+, proton [cytosol] + Choline [cytosol] + [GP1001] PA(18:2(9Z,12Z)/18:2(9Z,12Z)) [outerChloroplastEnvelopeMembrane]
   KEGG R01310; MetaNetX MNXR192015

3. sn-Glycerol-3-phosphate:NAD+ 2-oxidoreductase, EC 1.1.1.8
   NADH + H+, proton + glycerone phosphate + 0.447825 prot_standard -> sn-Glycerol 3-phosphate + NAD+  (chloroplast)
   Rhea 11092, 11093; KEGG R00842; MetaNetX MNXR99876

4. sn-glycerol-3-phosphate:NADP+ 2-oxidoreductase, EC 1.1.1.94
   NADP+ + sn-Glycerol 3-phosphate + 0.447825 prot_standard -> NADPH + H+, proton + glycerone phosphate  (chloroplast)
   Rhea 11096, 11097; KEGG R00844; MetaNetX MNXR99877
   Note: Evidence and GPR from Uniprot or BRENDA